Cell wall biosynthesis in Bacillus thuringiensis serovar monterrey BGSC 4AJ1
Subsystem of AGORA2 Bacillus thuringiensis serovar monterrey BGSC 4AJ1, a genome-scale metabolic model of Bacillus thuringiensis serovar monterrey BGSC 4AJ1, version 2.01. It holds 75 reactions and 40 genes.

1. CDP-glycerol polyglycerophosphate glycerophosphotransferase
   N-Acetyl-beta-D-mannosaminyl-1,4-N-acetyl-D- glucosaminyldiphosphoundecaprenol + 45 CDPglycerol <-> 45 CMP + 45 H+ + Prenol-45n teichoic acid  (cytosol)

2. D-alanine-polyphosphoribitol ligase
   45 D-alanine + 45 ATP + Prenol-45n teichoic acid -> 45 AMP + 45 H2O + 45 Diphosphate + Prenol-45n teichoic acid-alanine substituted  (cytosol)
   Genes: (BTHUR0007_RS06550 or BTHUR0007_RS13460) and BTHUR0007_RS06570 and unknown gene and (BTHUR0007_RS06555 or BTHUR0007_RS32195)

3. Teichoic acid D-alanine substituted export
   Peptidoglycan polymer (n-1 subunits) + Prenol-45n teichoic acid-alanine substituted <-> glycerol teichoic acid (n=45), linked, D-ala substituted + Undecaprenyl phosphate  (cytosol)
   Genes: BTHUR0007_RS26145 and BTHUR0007_RS26150

4. UDP-N-acetylglucosamine:undecaprenylphosphate N-acetylglucosamine -1-phosphate transferase, EC 2.7.8.33
   UDP-N-acetyl-alpha-D-glucosamine(2-) + Undecaprenyl phosphate -> UMP + Undecaprenyl diphospho N-acetyl-glucosamine  (cytosol)
   Genes: BTHUR0007_RS25785

5. Minor teichoic acid synthesis (n=30)
   H2O + 30 UDP-N-acetyl-D-galactosamine(2-) + 30 UDPglucose <-> minor teichoic acid (acetylgalactosamine glucose phosphate, n=30) + 30 UDP + 30 UMP  (cytosol)

6. teichuronic acid n=45 unlinked GalNAc-GlcA repeated
   45 UDP-N-acetyl-D-galactosamine(2-) + 45 UDP-D-glucuronate <-> 45 H+ + teichuronic acid (GlcA + GalNac, 45 repeating unit) + 45 UDP + 45 UMP  (cytosol)
   Genes: unknown genes and BTHUR0007_RS08280 and unknown gene and BTHUR0007_RS08285

7. phospho-N-acetylmuramoyl-pentapeptide-transferase (gamma-glutamate), EC 2.7.8.13
   UDP-N-acetylmuramoyl-L-alanyl-gamma-D-glutamyl-L-lysyl-D-alanyl-D-alanine + Undecaprenyl phosphate -> Undecaprenyl-diphospho-N-acetylmuramoyl-L-alanyl-gamma-D-glutamyl-L-lysyl-D-alanyl-D-alanine + UMP  (cytosol)
   Genes: BTHUR0007_RS19160

8. UDP-N-acetylglucosamine-N-acetylmuramyl-(pentapeptide)pyrophosphoryl-undecaprenol N-acetylglucosamine transferase, EC 2.4.1.227
   Undecaprenyl-diphospho-N-acetylmuramoyl-L-alanyl-gamma-D-glutamyl-L-lysyl-D-alanyl-D-alanine + UDP-N-acetyl-alpha-D-glucosamine(2-) -> H+ + Undecaprenyl-diphospho-N-acetylmuramoyl-(N-acetylglucosamine)-L-alanyl-gamma-D-glutamyl-L-lysyl-D-alanyl-D-alanine + UDP  (cytosol)
   Genes: BTHUR0007_RS19145 or BTHUR0007_RS21175

9. glutamine synthetase (uaaGgla), EC 6.3.1.2
   ATP + Ammonium + Undecaprenyl-diphospho-N-acetylmuramoyl-(N-acetylglucosamine)-L-alanyl-gamma-D-glutamyl-L-lysyl-D-alanyl-D-alanine -> ADP + H+ + phosphate + Undecaprenyl-diphospho-N-acetylmuramoyl-(N-acetylglucosamine)-L-alanyl-D-isoglutaminyl-L-lysyl-D-alanyl-D-alanine  (cytosol)
   Genes: BTHUR0007_RS17815

10. phospho-N-acetylmuramoyl-pentapeptide-transferase (meso-2,6-diaminopimelate), EC 2.7.8.13
   Undecaprenyl phosphate + UDP-N-acetylmuramoyl-L-alanyl-D-glutamyl-meso-2,6-diaminopimeloyl-D-alanyl-D-alanine -> Undecaprenyl-diphospho-N-acetylmuramoyl-L-alanyl-D-glutamyl-meso-2,6-diaminopimeloyl-D-alanyl-D-alanine + UMP  (cytosol)
   Genes: BTHUR0007_RS19160

11. UDP-N-acetylglucosamine-N-acetylmuramyl-(pentapeptide)pyrophosphoryl-undecaprenol N-acetylglucosamine transferase, EC 2.4.1.227
   UDP-N-acetyl-alpha-D-glucosamine(2-) + Undecaprenyl-diphospho-N-acetylmuramoyl-L-alanyl-D-glutamyl-meso-2,6-diaminopimeloyl-D-alanyl-D-alanine -> H+ + Undecaprenyl-diphospho-N-acetylmuramoyl-(N-acetylglucosamine)-L-ala-D-glu-meso-2,6-diaminopimeloyl-D-ala-D-ala + UDP  (cytosol)
   Genes: BTHUR0007_RS21175 or BTHUR0007_RS19145

12. glutamine synthetase (uaagmda), EC 6.3.1.2
   ATP + Ammonium + Undecaprenyl-diphospho-N-acetylmuramoyl-(N-acetylglucosamine)-L-ala-D-glu-meso-2,6-diaminopimeloyl-D-ala-D-ala -> ADP + H+ + phosphate + Undecaprenyl-diphospho-N-acetylmuramoyl-(N-acetylglucosamine)-L-alanyl-D-glutaminyl-meso-2,6-diaminopimeloyl-D-alanyl-D-alanine  (cytosol)
   Genes: BTHUR0007_RS17815

13. Peptidoglycan subunit synthesis
   Peptidoglycan polymer (n-1 subunits) + H+ + Undecaprenyl-diphospho-N-acetylmuramoyl-(N-acetylglucosamine)-L-ala-D-glu-meso-2,6-diaminopimeloyl-D-ala-D-ala -> Peptidoglycan polymer (n subunits) + CO2 + Undecaprenyl diphosphate  (cytosol)
   Genes: BTHUR0007_RS07480 or BTHUR0007_RS06975 or BTHUR0007_RS26665 or BTHUR0007_RS05455 or BTHUR0007_RS11055

14. undecaprenyl-diphosphatase, EC 3.6.1.27
   H2O + Undecaprenyl diphosphate -> H+ + phosphate + Undecaprenyl phosphate  (cytosol)
   Genes: BTHUR0007_RS06630 or BTHUR0007_RS03285 or BTHUR0007_RS12650 or BTHUR0007_RS01435

15. Teichoic acid glucose substituted export
   Peptidoglycan polymer (n-1 subunits) + Prenol-45n teichoic acid-glucose substituted <-> glycerol teichoic acid (n=45), linked, glucose substituted + Undecaprenyl phosphate  (cytosol)
   Genes: BTHUR0007_RS26145 and BTHUR0007_RS26150

16. Teichoic acid unsubstituted export
   Peptidoglycan polymer (n-1 subunits) + Prenol-45n teichoic acid <-> glycerol teichoic acid (n=45), linked, unsubstituted + Undecaprenyl phosphate  (cytosol)
   Genes: BTHUR0007_RS26150 and BTHUR0007_RS26145

17. Polyglycerol-phosphate alpha-glucosyltransferase
   Prenol-45n teichoic acid + 45 UDPglucose <-> 45 H+ + Prenol-45n teichoic acid-glucose substituted + 45 UDP  (cytosol)
   Genes: BTHUR0007_RS26895

18. glucosamine-1-phosphate N-acetyltransferase, EC 2.3.1.157
   Acetyl-CoA + D-Glucosamine 1-phosphate -> N-Acetyl-D-glucosamine 1-phosphate + CoA + H+  (cytosol)
   Genes: 527022.3.3906_5_4.peg

19. glutamine synthetase (uaaAgld), EC 6.3.1.2
   ATP + Ammonium + Undecaprenyl-diphospho-N-acetylmuramoyl-(N-acetylglucosamine)-L-alanyl-D-glutamyl-L-lysyl-D-alanyl-D-alanine -> ADP + H+ + phosphate + Undecaprenyl-diphospho-N-acetylmuramoyl-(N-acetylglucosamine)-L-alanyl-D-glutaminyl-L-lysyl-D-alanyl-D-alanine  (cytosol)
   Genes: BTHUR0007_RS17815

20. Hexadecanoyl(palmitoyl)-glycerol-3-phosphate O-acyltransferase
   Glycerol 3-phosphate + fa6coa,Iso-C16:0 CoA Isohexadecanoyl-CoA <-> 1-hexadecanoyl-sn-glycerol 3-phosphate + CoA  (cytosol)
   Genes: BTHUR0007_RS17130 and BTHUR0007_RS18850

21. isoheptadecanoyl-UDP-glucosyltransferase (monoglucosyl)
   1,2-Diisoheptadecanoyl-sn-glycerol + UDPglucose <-> H+ + Monoglucosyl-1,2 diisoheptadecanoylglycerol + UDP  (cytosol)
   Genes: BTHUR0007_RS02370

22. isoheptadecanoyl-UDP-glucosyltransferase (diglucosyl)
   Monoglucosyl-1,2 diisoheptadecanoylglycerol + UDPglucose <-> Diglucosyl-1,2 diisoheptadecanoylglycerol + H+ + UDP  (cytosol)
   Genes: BTHUR0007_RS02370

23. isoheptadecanoyl-lipoteichoic acid synthesis (n=24), linked, unsubstituted, EC 2.7.8.12
   24 CDPglycerol + Diglucosyl-1,2 diisoheptadecanoylglycerol <-> 24 CMP + 24 H+ + Isoheptadecanoyllipoteichoic acid (n=24), linked, unsubstituted  (cytosol)

24. Isoheptadecanoyl-lipoteichoic acid synthesis n=24 linked glucose substituted
   Isoheptadecanoyllipoteichoic acid (n=24), linked, unsubstituted + 24 UDPglucose <-> 24 H+ + Isoheptadecanoyllipoteichoic acid (n=24), linked, glucose substituted + 24 UDP  (cytosol)
   Genes: BTHUR0007_RS26895

25. Isoheptadecanoyl-lipoteichoic acid synthesis n=24 unlinked D-alanine substituted
   24 D-alanine + 24 ATP + Isoheptadecanoyllipoteichoic acid (n=24), linked, unsubstituted -> 24 AMP + 24 H2O + Isoheptadecanoyllipoteichoic acid (n=24), linked, D-alanine substituted + 24 Diphosphate  (cytosol)
   Genes: BTHUR0007_RS06550 or BTHUR0007_RS13460

26. isoheptadecanoyl-lipoteichoic acid synthesis (n=24), linked, N-acetylglucosamine substituted, EC 2.7.8.-
   Isoheptadecanoyllipoteichoic acid (n=24), linked, unsubstituted + 24 UDP-N-acetyl-alpha-D-glucosamine(2-) <-> 24 H+ + Isoheptadecanoyllipoteichoic acid (n=24), linked, N-acetyl-D-glucosamine + 24 UDP  (cytosol)
   Genes: BTHUR0007_RS25785

27. isopentadecanoyl-UDP-glucosyltransferase (monoglucosyl)
   1,2-Diisopentadecanoyl-sn-glycerol + UDPglucose <-> H+ + Monoglucosyl-1,2 diisopentadecanoylglycerol + UDP  (cytosol)
   Genes: BTHUR0007_RS02370

28. isopentadecanoyl-UDP-glucosyltransferase (diglucosyl)
   Monoglucosyl-1,2 diisopentadecanoylglycerol + UDPglucose <-> Diglucosyl-1,2 diisopentadecanoylglycerol + H+ + UDP  (cytosol)
   Genes: BTHUR0007_RS02370

29. isotetradecanoyl-UDP-glucosyltransferase (monoglucosyl)
   1,2-Diisotetradecanoyl-sn-glycerol + UDPglucose <-> H+ + Monoglucosyl-1,2 diisotetradecanoylglycerol + UDP  (cytosol)
   Genes: BTHUR0007_RS02370

30. isotetradecanoyl-UDP-glucosyltransferase (diglucosyl)
   Monoglucosyl-1,2 diisotetradecanoylglycerol + UDPglucose <-> Diglucosyl-1,2 diisotetradecanoylglycerol + H+ + UDP  (cytosol)
   Genes: BTHUR0007_RS02370

31. isohexadecanoyl-UDP-glucosyltransferase (monoglucosyl)
   1,2-Diisohexadecanoyl-sn-glycerol + UDPglucose <-> H+ + Monoglucosyl-1,2 diisohexadecanoylglycerol + UDP  (cytosol)
   Genes: BTHUR0007_RS02370

32. isohexadecanoyl-UDP-glucosyltransferase (diglucosyl)
   Monoglucosyl-1,2 diisohexadecanoylglycerol + UDPglucose <-> Diglucosyl-1,2 diisohexadecanoylglycerol + H+ + UDP  (cytosol)
   Genes: BTHUR0007_RS02370

33. Myristoyl-UDP-glucosyltransferase monoglucosyl
   1,2-Diacyl-sn-glycerol (ditetradecanoyl, n-C14:0) + UDPglucose <-> H+ + Monoglucosyl-1,2 dimyristoylglycerol + UDP  (cytosol)
   Genes: BTHUR0007_RS02370

34. Myristoyl-UDP-glucosyltransferase diglucosyl
   Monoglucosyl-1,2 dimyristoylglycerol + UDPglucose <-> Diglucosyl-1,2 dimyristoylglycerol + H+ + UDP  (cytosol)
   Genes: BTHUR0007_RS02370

35. phosphoglucosamine mutase, EC 5.4.2.10
   D-Glucosamine 1-phosphate <-> D-Glucosamine 6-phosphate  (cytosol)
   Genes: 527022.3.4991_3.peg

36. Palmitoyl-UDP-glucosyltransferase monoglucosyl
   1,2-Diacyl-sn-glycerol (dihexadecanoyl, n-C16:0) + UDPglucose <-> H+ + Monoglucosyl-1,2 dipalmitoylglycerol + UDP  (cytosol)
   Genes: BTHUR0007_RS02370

37. Palmitoyl-UDP-glucosyltransferase diglucosyl
   Monoglucosyl-1,2 dipalmitoylglycerol + UDPglucose <-> Diglucosyl-1,2 dipalmitoylglycerol + H+ + UDP  (cytosol)
   Genes: BTHUR0007_RS02370

38. Stearoyl-glycerol-3-phosphate O-acyltransferase
   Glycerol 3-phosphate + Stearoyl-CoA (n-C18:0CoA) -> 1-octadecanoyl-sn-glycerol 3-phosphate + CoA  (cytosol)
   Genes: BTHUR0007_RS18850 and BTHUR0007_RS17130

39. Stearoyl-UDP-glucosyltransferase monoglucosyl
   1,2-Diacyl-sn-glycerol (dioctadecanoyl, n-C18:0) + UDPglucose -> H+ + Monoglucosyl-1,2 distearoylglycerol + UDP  (cytosol)
   Genes: BTHUR0007_RS02370

40. Stearoyl-UDP-glucosyltransferase diglucosyl
   Monoglucosyl-1,2 distearoylglycerol + UDPglucose -> Diglucosyl-1,2 distearoylglycerol + H+ + UDP  (cytosol)
   Genes: BTHUR0007_RS02370

41. stearoyl-lipoteichoic acid synthesis (n=24), linked, unsubstituted, EC 2.7.8.12
   24 CDPglycerol + Diglucosyl-1,2 distearoylglycerol <-> 24 CMP + 24 H+ + Stearoyllipoteichoic acid (n=24), linked, unsubstituted  (cytosol)

42. Stearoyl-lipoteichoic acsd synthesis n=24 linked glucose substituted
   Stearoyllipoteichoic acid (n=24), linked, unsubstituted + 24 UDPglucose <-> 24 H+ + Stearoyllipoteichoic acid (n=24), linked, glucose substituted + 24 UDP  (cytosol)
   Genes: BTHUR0007_RS26895

43. Stearoyl-lipoteichoic acid synthesis n=24 unlinked D-alanine substituted
   24 D-alanine + 24 ATP + Stearoyllipoteichoic acid (n=24), linked, unsubstituted -> 24 AMP + 24 H2O + 24 Diphosphate + Stearoyllipoteichoic acid (n=24), linked, D-alanine substituted  (cytosol)
   Genes: BTHUR0007_RS06550 or BTHUR0007_RS13460

44. stearoyl-lipoteichoic acid synthesis (n=24), linked, N-acetylglucosamine substituted, EC 2.7.8.-
   Stearoyllipoteichoic acid (n=24), linked, unsubstituted + 24 UDP-N-acetyl-alpha-D-glucosamine(2-) <-> 24 H+ + Stearoyllipoteichoic acid (n=24), linked, N-acetyl-D-glucosamine + 24 UDP  (cytosol)
   Genes: BTHUR0007_RS25785

45. Tetradecanoyl-CoA(myristoyl)-glycerol-3-phosphate O-acyltransferase
   Glycerol 3-phosphate + Tetradecanoyl-CoA (n-C14:0CoA) <-> 1-tetradecanoyl-sn-glycerol 3-phosphate + CoA  (cytosol)
   Genes: BTHUR0007_RS17130 and BTHUR0007_RS18850

46. DTDP-4-Dehydrorhamnose 3, 5-Epimerase, EC 5.1.3.13
   dTDP-4-dehydro-6-deoxy-alpha-D-glucose(2-) -> dTDP-4-dehydro-6-deoxy-L-mannose(2-)  (cytosol)
   Genes: BTHUR0007_RS05840 or BTHUR0007_RS11790

47. anteisoheptadecanoyl-lipoteichoic acid synthesis (n=24), linked, unsubstituted, EC 2.7.8.12
   24 CDPglycerol + Diglucosyl-1,2 dianteisoheptadecanoylglycerol <-> Anteisoheptadecanoyllipoteichoic acid (n=24), linked, unsubstituted + 24 CMP + 24 H+  (cytosol)

48. Anteisoheptadecanoyl-lipoteichoic acid synthesis n=24 linked glucose substituted
   Anteisoheptadecanoyllipoteichoic acid (n=24), linked, unsubstituted + 24 UDPglucose <-> Anteisoheptadecanoyllipoteichoic acid (n=24), linked, glucose substituted + 24 H+ + 24 UDP  (cytosol)
   Genes: BTHUR0007_RS26895

49. Anteisoheptadecanoyl-lipoteichoic acid synthesis n=24 unlinked D-alanine substituted
   Anteisoheptadecanoyllipoteichoic acid (n=24), linked, unsubstituted + 24 D-alanine + 24 ATP -> Anteisoheptadecanoyllipoteichoic acid (n=24), linked, D-alanine substituted + 24 AMP + 24 H2O + 24 Diphosphate  (cytosol)
   Genes: BTHUR0007_RS13460 or BTHUR0007_RS06550

50. anteisoheptadecanoyl-lipoteichoic acid synthesis (n=24), linked, N-acetylglucosamine substituted, EC 2.7.8.-
   Anteisoheptadecanoyllipoteichoic acid (n=24), linked, unsubstituted + 24 UDP-N-acetyl-alpha-D-glucosamine(2-) <-> Anteisoheptadecanoyllipoteichoic acid (n=24), linked, N-acetyl-D-glucosamine + 24 H+ + 24 UDP  (cytosol)
   Genes: BTHUR0007_RS25785

51. Myristoyl-lipoteichoic acid synthesis n=24 linked glucose substituted
   Myristoyllipoteichoic acid (n=24), linked, unsubstituted + 24 UDPglucose <-> 24 H+ + Myristoyllipoteichoic acid (n=24), linked, glucose substituted + 24 UDP  (cytosol)
   Genes: BTHUR0007_RS26895

52. Palmitoyl-lipoteichoic acid synthesis n=24 linked glucose substituted
   Palmitoyllipoteichoic acid (n=24), linked, unsubstituted + 24 UDPglucose <-> 24 H+ + Palmitoyllipoteichoic acid (n=24), linked, glucose substituted + 24 UDP  (cytosol)
   Genes: BTHUR0007_RS26895

53. Anteisopentadecanoyl-lipoteichoic acid synthesis n=24 linked glucose substituted
   Anteisopentadecanoyllipoteichoic acid (n=24), linked, unsubstituted + 24 UDPglucose <-> Anteisopentadecanoyllipoteichoic acid (n=24), linked, glucose substituted + 24 H+ + 24 UDP  (cytosol)
   Genes: BTHUR0007_RS26895

54. Isotetradecanoyl-lipoteichoic acid synthesis n=24 linked glucose substituted
   Isotetradecanoyllipoteichoic acid (n=24), linked, unsubstituted + 24 UDPglucose <-> 24 H+ + Isotetradecanoyllipoteichoic acid (n=24), linked, glucose substituted + 24 UDP  (cytosol)
   Genes: BTHUR0007_RS26895

55. Isopentadecanoyl-lipoteichoic acid synthesis n=24 linked glucose substituted
   Isopentadecanoyllipoteichoic acid (n=24), linked, unsubstituted + 24 UDPglucose <-> 24 H+ + Isopentadecanoyllipoteichoic acid (n=24), linked, glucose substituted + 24 UDP  (cytosol)
   Genes: BTHUR0007_RS26895

56. Isohexadecanoyl-lipoteichoic acid synthesis n=24 linked glucose substituted
   Isohexadecanoyllipoteichoic acid (n=24), linked, unsubstituted + 24 UDPglucose <-> 24 H+ + Isohexadecanoyllipoteichoic acid (n=24), linked, glucose substituted + 24 UDP  (cytosol)
   Genes: BTHUR0007_RS26895

57. Myristoyl-lipoteichoic acid synthesis n=24 unlinked D-alanine substituted
   24 D-alanine + 24 ATP + Myristoyllipoteichoic acid (n=24), linked, unsubstituted -> 24 AMP + 24 H2O + Myristoyllipoteichoic acid (n=24), linked, D-alanine substituted + 24 Diphosphate  (cytosol)
   Genes: BTHUR0007_RS13460 or BTHUR0007_RS06550

58. Palmitoyl-lipoteichoic acid synthesis n=24 unlinked D-alanine substituted
   24 D-alanine + 24 ATP + Palmitoyllipoteichoic acid (n=24), linked, unsubstituted -> 24 AMP + 24 H2O + Palmitoyllipoteichoic acid (n=24), linked, D-alanine substituted + 24 Diphosphate  (cytosol)
   Genes: BTHUR0007_RS06550 or BTHUR0007_RS13460

59. Anteisopentadecanoyl-lipoteichoic acid synthesis n=24 unlinked D-alanine substituted
   Anteisopentadecanoyllipoteichoic acid (n=24), linked, unsubstituted + 24 D-alanine + 24 ATP -> Anteisopentadecanoyllipoteichoic acid (n=24), linked, D-alanine substituted + 24 AMP + 24 H2O + 24 Diphosphate  (cytosol)
   Genes: BTHUR0007_RS06550 or BTHUR0007_RS13460

60. Isotetradecanoyl-lipoteichoic acid synthesis n=24 unlinked D-alanine substituted
   24 D-alanine + 24 ATP + Isotetradecanoyllipoteichoic acid (n=24), linked, unsubstituted -> 24 AMP + 24 H2O + Isotetradecanoyllipoteichoic acid (n=24), linked, D-alanine substituted + 24 Diphosphate  (cytosol)
   Genes: BTHUR0007_RS06550 or BTHUR0007_RS13460

61. Isopentadecanoyl-lipoteichoic acid synthesis n=24 unlinked D-alanine substituted
   24 D-alanine + 24 ATP + Isopentadecanoyllipoteichoic acid (n=24), linked, unsubstituted -> 24 AMP + 24 H2O + Isopentadecanoyllipoteichoic acid (n=24), linked, D-alanine substituted + 24 Diphosphate  (cytosol)
   Genes: BTHUR0007_RS06550 or BTHUR0007_RS13460

62. Isohexadecanoyl-lipoteichoic acid synthesis n=24 unlinked D-alanine substituted
   24 D-alanine + 24 ATP + Isohexadecanoyllipoteichoic acid (n=24), linked, unsubstituted -> 24 AMP + 24 H2O + Isohexadecanoyllipoteichoic acid (n=24), linked, D-alanine substituted + 24 Diphosphate  (cytosol)
   Genes: BTHUR0007_RS13460 or BTHUR0007_RS06550

63. myristoyl-lipoteichoic acid synthesis (n=24), linked, N-acetylglucosamine substituted, EC 2.7.8.-
   Myristoyllipoteichoic acid (n=24), linked, unsubstituted + 24 UDP-N-acetyl-alpha-D-glucosamine(2-) <-> 24 H+ + Myristoyllipoteichoic acid (n=24), linked, N-acetyl-D-glucosamine + 24 UDP  (cytosol)
   Genes: BTHUR0007_RS25785

64. palmitoyl-lipoteichoic acid synthesis (n=24), linked, N-acetylglucosamine substituted, EC 2.7.8.-
   Palmitoyllipoteichoic acid (n=24), linked, unsubstituted + 24 UDP-N-acetyl-alpha-D-glucosamine(2-) <-> 24 H+ + Palmitoyllipoteichoic acid (n=24), linked, N-acetyl-D-glucosamine + 24 UDP  (cytosol)
   Genes: BTHUR0007_RS25785

65. anteisopentadecanoyl-lipoteichoic acid synthesis (n=24), linked, N-acetylglucosamine substituted, EC 2.7.8.-
   Anteisopentadecanoyllipoteichoic acid (n=24), linked, unsubstituted + 24 UDP-N-acetyl-alpha-D-glucosamine(2-) <-> Anteisopentadecanoyllipoteichoic acid (n=24), linked, N-acetyl-D-glucosamine + 24 H+ + 24 UDP  (cytosol)
   Genes: BTHUR0007_RS25785

66. isotetradecanoyl-lipoteichoic acid synthesis (n=24), linked, N-acetylglucosamine substituted, EC 2.7.8.-
   Isotetradecanoyllipoteichoic acid (n=24), linked, unsubstituted + 24 UDP-N-acetyl-alpha-D-glucosamine(2-) <-> 24 H+ + Isotetradecanoyllipoteichoic acid (n=24), linked, N-acetyl-D-glucosamine + 24 UDP  (cytosol)
   Genes: BTHUR0007_RS25785

67. isopentadecanoyl-lipoteichoic acid synthesis (n=24), linked, N-acetylglucosamine substituted, EC 2.7.8.-
   Isopentadecanoyllipoteichoic acid (n=24), linked, unsubstituted + 24 UDP-N-acetyl-alpha-D-glucosamine(2-) <-> 24 H+ + Isopentadecanoyllipoteichoic acid (n=24), linked, N-acetyl-D-glucosamine + 24 UDP  (cytosol)
   Genes: BTHUR0007_RS25785

68. isohexadecanoyl-lipoteichoic acid synthesis (n=24), linked, N-acetylglucosamine substituted, EC 2.7.8.-
   Isohexadecanoyllipoteichoic acid (n=24), linked, unsubstituted + 24 UDP-N-acetyl-alpha-D-glucosamine(2-) <-> 24 H+ + Isohexadecanoyllipoteichoic acid (n=24), linked, N-acetyl-D-glucosamine + 24 UDP  (cytosol)
   Genes: BTHUR0007_RS25785

69. UDP-N-acetylenolpyruvoylglucosamine reductase, EC 1.1.1.158
   H+ + NADPH + UDP-N-acetyl-3-O-(1-carboxyvinyl)-D-glucosamine -> NADP+ + UDP-N-acetylmuramate  (cytosol)
   Genes: BTHUR0007_RS08035 or BTHUR0007_RS25290 or BTHUR0007_RS19140

70. UDP-N-acetylmuramoyl-L-alanine synthetase, EC 6.3.2.8
   L-alanine + ATP + UDP-N-acetylmuramate -> ADP + H+ + phosphate + UDP-N-acetylmuramoyl-L-alanine  (cytosol)
   Genes: BTHUR0007_RS22340

71. UDP-N-acetylmuramoyl-L-alanyl-D-glutamate synthetase, EC 6.3.2.9
   ATP + D-Glutamate + UDP-N-acetylmuramoyl-L-alanine -> ADP + H+ + phosphate + UDP-N-acetylmuramoyl-L-alanyl-D-glutamate  (cytosol)
   Genes: BTHUR0007_RS19155

72. UDP-N-acetylmuramoyl-L-alanyl-D-glutamyl-meso-2,6-diaminopimelate synthetase, EC 6.3.2.13
   meso-2,6-Diaminoheptanedioate + ATP + UDP-N-acetylmuramoyl-L-alanyl-D-glutamate -> ADP + H+ + phosphate + UDP-N-acetylmuramoyl-L-alanyl-D-gamma-glutamyl-meso-2,6-diaminopimelate  (cytosol)
   Genes: BTHUR0007_RS19165

73. UDP-N-acetylmuramoyl-L-alanyl-D-glutamyl-meso-2,6-diaminopimeloyl-D-alanyl-D-alanine synthetase, EC 6.3.2.15
   D-Alanyl-D-alanine + ATP + UDP-N-acetylmuramoyl-L-alanyl-D-gamma-glutamyl-meso-2,6-diaminopimelate -> ADP + H+ + phosphate + UDP-N-acetylmuramoyl-L-alanyl-D-glutamyl-meso-2,6-diaminopimeloyl-D-alanyl-D-alanine  (cytosol)

74. Undecaprenyl diphosphate synthase, EC 2.5.1.31
   Farnesyl diphosphate + 8 Isopentenyl diphosphate -> 8 Diphosphate + Undecaprenyl diphosphate  (cytosol)
   Genes: BTHUR0007_RS18700

75. URFGTT, EC 2.1.1.-
   2-Octaprenyl-6-methoxy-1,4-benzoquinone + S-Adenosyl-L-methionine -> 2-Octaprenyl-3-methyl-6-methoxy-1,4-benzoquinone + S-Adenosyl-L-homocysteine + H+  (cytosol)
   Genes: 527022.3.3999_13.peg or 527022.3.4607_13.peg